Alanine, aspartate and glutamate metabolism in Streptomyces collinus Tu 365
Subsystem of KBase model GCF_000444875.1, a genome-scale metabolic model of Streptomyces collinus Tu 365. It holds 17 reactions and 33 genes.
The model file names no subsystems; reactions are grouped by the subsystem or pathway that their identifiers have in BiGG, VMH, KEGG or MetaCyc, so a group may be only a fragment of its pathway.

1. (S)-1-pyrroline-5-carboxylate:NAD+ oxidoreductase, EC 1.5.1.12
   2 H2O + NAD + 1-Pyrroline-5-carboxylate ⇌ NADH + L-Glutamate + H+  (cytosol)
   Genes: B446_RS25990
   KEGG R00707

2. L-glutamine:D-fructose-6-phosphate isomerase (deaminating), EC 2.6.1.16
   L-Glutamine + D-fructose-6-phosphate ⇌ L-Glutamate + D-Glucosamine phosphate  (cytosol)
   Genes: B446_RS14680 and B446_RS22345
   KEGG R00768

3. L-Glutamate:NAD+ oxidoreductase (deaminating), EC 1.4.1.2, 1.4.1.3, 1.4.1.4
   H2O + NAD + L-Glutamate ⇌ NADH + NH3 + 2-Oxoglutarate + H+  (cytosol)
   Genes: B446_RS15565
   KEGG R00243

4. 4-Aminobutanoate:2-oxoglutarate aminotransferase, EC 2.6.1.19
   2-Oxoglutarate + GABA ⇌ L-Glutamate + 4-Oxobutanoate  (cytosol)
   Genes: B446_RS26725
   KEGG R01648

5. L-Glutamate:ammonia ligase (ADP-forming), EC 6.3.1.2
   ATP + NH3 + L-Glutamate → ADP + Phosphate + L-Glutamine + H+  (cytosol)
   Genes: (B446_RS11730 and B446_RS11470) or B446_RS11555
   KEGG R00253

6. L-aspartate:L-glutamine amido-ligase (AMP-forming), EC 6.3.5.4
   H2O + ATP + L-Aspartate + L-Glutamine → PPi + AMP + L-Glutamate + 2 H+ + L-Asparagine  (cytosol)
   Genes: B446_RS04550
   KEGG R00578

7. L-Aspartate:2-oxoglutarate aminotransferase, EC 2.6.1.1
   2-Oxoglutarate + L-Aspartate ⇌ L-Glutamate + Oxaloacetate  (cytosol)
   Genes: B446_RS22055 and B446_RS07250 and B446_RS33370 and B446_RS19690 and B446_RS22805 and B446_RS18825 and B446_RS08165 and B446_RS01990
   KEGG R00355

8. L-glutamate 1-carboxy-lyase (4-aminobutanoate-forming), EC 4.1.1.15
   L-Glutamate + H+ → CO2 + GABA  (cytosol)
   Genes: B446_RS20720
   KEGG R00261

9. L-Glutamate:NADP+ oxidoreductase (transaminating), EC 1.4.1.13
   NADP + 2 L-Glutamate ⇌ NADPH + 2-Oxoglutarate + L-Glutamine + H+  (cytosol)
   Genes: B446_RS10260 and B446_RS10570 and B446_RS10575
   KEGG R00114

10. L-Glutamine amidohydrolase, EC 3.5.1.2, 3.5.1.38, 6.3.5.4
   H2O + L-Glutamine → NH3 + L-Glutamate  (cytosol)
   Genes: B446_RS05040 or B446_RS11760
   KEGG R00256

11. L-Asparagine amidohydrolase, EC 3.5.1.1, 3.5.1.38
   H2O + L-Asparagine → NH3 + L-Aspartate  (cytosol)
   Genes: B446_RS27710
   KEGG R00485

12. L-Aspartic acid:oxygen oxidoreductase (deaminating), EC 1.4.3.16, 1.4.3.2
   H2O + O2 + L-Aspartate → NH3 + H2O2 + Oxaloacetate  (cytosol)
   Genes: B446_RS20875
   KEGG R00357

13. L-Citrulline:L-aspartate ligase (AMP-forming), EC 6.3.4.5
   ATP + L-Aspartate + Citrulline ⇌ PPi + AMP + 2 H+ + L-Argininosuccinate  (cytosol)
   Genes: B446_RS28930
   KEGG R01954

14. 2-(Nomega-L-arginino)succinate arginine-lyase (fumarate-forming), EC 4.3.2.1
   L-Argininosuccinate ⇌ L-Arginine + Fumarate  (cytosol)
   Genes: B446_RS01530 and B446_RS33830 and B446_RS08030
   KEGG R01086

15. L-Aspartate ammonia-lyase, EC 3.5.1.38, 4.3.1.1
   L-Aspartate ⇌ NH3 + Fumarate  (cytosol)
   Genes: B446_RS05045
   KEGG R00490

16. Succinate-semialdehyde:NAD+ oxidoreductase, EC 1.2.1.16, 1.2.1.24
   H2O + NAD + 4-Oxobutanoate → NADH + Succinate + 2 H+  (cytosol)
   Genes: B446_RS06220 and B446_RS31690
   KEGG R00713

17. L-Alanine:NAD+ oxidoreductase (deaminating), EC 1.4.1.1
   H2O + NAD + L-Alanine ⇌ NADH + NH3 + Pyruvate + H+  (cytosol)
   Genes: B446_RS09130
   KEGG R00396

Genes: B446_RS20875, B446_RS04550, B446_RS01530, B446_RS33830, B446_RS08030, B446_RS14680, B446_RS22345, B446_RS25990, B446_RS15565, B446_RS26725, B446_RS06220, B446_RS31690, B446_RS11730, B446_RS11470, B446_RS11555, B446_RS05040, B446_RS11760, B446_RS09130, B446_RS22055, B446_RS07250, B446_RS33370, B446_RS19690, B446_RS22805, B446_RS18825, B446_RS08165, B446_RS01990, B446_RS20720, B446_RS28930, B446_RS10260, B446_RS10570, B446_RS10575, B446_RS27710, B446_RS05045